One subsystem of Path2Models BMID000000141413, a genome-scale metabolic model of Francisella tularensis subsp. tularensis TI0902: 8 reactions and 3 genes.
The model assigns no subsystems; reactions are grouped by the KEGG pathway of their KEGG reaction, so a group may be only a fragment of its pathway. Arrows are two-way because the pipeline did not curate directions.

1. (S)-3-Hydroxybutanoyl-CoA:NAD+ oxidoreductase, EC 1.1.1.157, 1.1.1.211, 1.1.1.35
   H(+) + NADH(2-) + acetoacetyl-CoA(4-) <=> (S)-3-hydroxybutanoyl-CoA(4-) + NAD(+)  (intracellular)
   Genes: FTV_1460

2. (S)-hydroxyhexanoyl-CoA:NAD+ oxidoreductase, EC 1.1.1.211, 1.1.1.35
   H(+) + NADH(2-) + 3-oxohexanoyl-CoA <=> (S)-3-hydroxyhexanoyl-CoA + NAD(+)  (intracellular)
   Genes: FTV_1460

3. (S)-hydroxyoctanoyl-CoA:NAD+ oxidoreductase, EC 1.1.1.211, 1.1.1.35
   H(+) + NADH(2-) + 3-oxooctanoyl-CoA <=> (S)-3-hydroxyoctanoyl-CoA + NAD(+)  (intracellular)
   Genes: FTV_1460

4. (S)-hydroxydecanoyl-CoA:NAD+ oxidoreductase, EC 1.1.1.211, 1.1.1.35
   H(+) + NADH(2-) + 3-oxodecanoyl-CoA <=> (S)-3-hydroxydecanoyl-CoA + NAD(+)  (intracellular)
   Genes: FTV_1460

5. (S)-3-hydroxydodecanoyl-CoA:NAD+ oxidoreductase, EC 1.1.1.211, 1.1.1.35
   H(+) + NADH(2-) + 3-oxolauroyl-CoA <=> (S)-3-hydroxylauroyl-CoA + NAD(+)  (intracellular)
   Genes: FTV_1460

6. (S)-3-Hydroxytetradecanoyl-CoA:NAD+ oxidoreductase, EC 1.1.1.211, 1.1.1.35
   H(+) + NADH(2-) + 3-oxotetradecanoyl-CoA <=> (S)-3-hydroxytetradecanoyl-CoA + NAD(+)  (intracellular)
   Genes: FTV_1460

7. (S)-3-Hydroxyhexadecanoyl-CoA:NAD+ oxidoreductase, EC 1.1.1.211, 1.1.1.35
   H(+) + NADH(2-) + 3-oxopalmitoyl-CoA(4-) <=> NAD(+) + (S)-3-hydroxypalmitoyl-CoA  (intracellular)
   Genes: FTV_1460

8. Palmitate:CoA ligase (AMP-forming), EC 6.2.1.12, 6.2.1.3
   diphosphate(3-) + AMP + palmitoyl-CoA <=> palmitate + CoA + ATP  (intracellular)
   Genes: FTV_1200 or FTV_1458

Subsystem: Fatty acid degradation